Transport [m, mm] in Saccharomyces cerevisiae S288C
Subsystem of The Consensus Genome-Scale Metabolic Model of Yeast (hongzhonglu/digital_cell_course), a genome-scale metabolic model of Saccharomyces cerevisiae S288C. It holds 4 reactions and 2 genes.

1. H+ transport, mitochondrion-mitochondrial membrane
   H+ [mitochondrion] ⇌ H+ [mitochondrial membrane]
   MetaNetX MNXR100765

2. glycerol 3-phosphate transport, mitochondrion-mitochondrial membrane
   glycerol 3-phosphate [mitochondrion] ⇌ glycerol 3-phosphate [mitochondrial membrane]
   MetaNetX MNXR100308

3. phosphate transport, mitochondrion-mitochondrial membrane
   phosphate [mitochondrion] ⇌ phosphate [mitochondrial membrane]
   Genes: PIC2 [YER053C] or MIR1 [YJR077C]
   MetaNetX MNXR102871

4. diphosphate transport, mitochondrion-mitochondrial membrane
   diphosphate [mitochondrion] ⇌ diphosphate [mitochondrial membrane]
   MetaNetX MNXR103112

Genes: PIC2, MIR1